One subsystem of EMBL GEMs Eremococcus coleocola DSM 15696, a genome-scale metabolic model of Eremococcus coleocola DSM 15696: 6 reactions and 1 gene.
The model file names no subsystems; reactions are grouped by the subsystem or pathway that their identifiers have in BiGG, VMH, KEGG or MetaCyc, so a group may be only a fragment of its pathway.

reaction | equation | compartment | EC | gene rule | PMID
Murein lytic transglycosylase (murein4p4p) (periplasm) | Two linked disacharide tetrapeptide murein units (uncrosslinked, middle of chain) → 2 N-Acetyl-D-glucosamine(anhydrous)N-Acetylmuramyl-tetrapeptide | periplasm | - | - | -
N-Acetyl-D-glucosamine(anhydrous)N-Acetylmuramyl-tetrapeptide amidase (periplasm) | N-Acetyl-D-glucosamine(anhydrous)N-Acetylmuramyl-tetrapeptide + H2O → L-alanine-D-glutamate-meso-2,6-diaminoheptanedioate-D-alanine + N-Acetyl-D-glucosamine(anhydrous)N-Acetylmuramic acid | periplasm | - | - | -
GlcNAc-anhMurNAc transport in via proton symport (periplasm) | N-Acetyl-D-glucosamine(anhydrous)N-Acetylmuramic acid [periplasm] + H+ [periplasm] → N-Acetyl-D-glucosamine(anhydrous)N-Acetylmuramic acid [cytosol] + H+ [cytosol] | several | - | - | -
N-Acetyl-D-glucosamine(anhydrous)N-Acetylmuramyl beta -1,4-N-acetylglucosaminidase | N-Acetyl-D-glucosamine(anhydrous)N-Acetylmuramic acid + H2O → N-Acetyl-D-glucosamine + 1,6-anhydrous-N-Acetylmuramate | cytosol | - | - | -
N-acetylglucosamine kinase | N-Acetyl-D-glucosamine + ATP → N-Acetyl-D-glucosamine 6-phosphate + ADP + H+ | cytosol | 2.7.1.59 | - | -
1,6-anhydrous-N-Acetylmuramate kinase | 1,6-anhydrous-N-Acetylmuramate + ATP + H2O → N-acetylmuramate 6-phosphate + ADP + H+ | cytosol | - | WP_028124846.1 | -

Subsystem: Murein Recycling